Pathway: Biosynthesis of amino acids - Methylobacterium radiotolerans
KEGG pathway mrd01230
Organism: Methylobacterium radiotolerans (Prokaryotes > Bacteria > Alphaproteobacteria > Methylobacterium)
Derived from the reference map by orthology, which does not show that the pathway is active here.
Class: Pathway map

This map presents a modular architecture of the biosynthesis pathways of twenty amino acids, which may be viewed as consisting of the core part and its extensions. The core part is the KEGG module for conversion of three-carbon compounds from glyceraldehyde-3P to pyruvate, together with the pathways around serine and glycine. This KEGG module is the most conserved one in the KEGG MODULE database and is found in almost all the completely sequenced genomes. The extensions are the pathways containing the reaction modules RM001, RM033, RM032, and RM002 for biosynthesis of branched-chain amino acids (left) and basic amino acids (bottom), and the pathways for biosynthesis of histidine and aromatic amino acids (top right). It is interesting to note that the so-called essential amino acids that cannot be synthesized in human and other organisms generally appear in these extensions. Furthermore, the bottom extension of basic amino acids appears to be most divergent containing multiple pathways for lysine biosynthesis and multiple gene sets for arginine biosynthesis.

## Valine/isoleucine biosynthesis, pyruvate => valine / 2-oxobutanoate => isoleucine (module M00019, complete in this genome)
Step 1: Pyruvate => (S)-2-Acetolactate. (S)-2-Acetolactate + CO2 <=> 2 Pyruvate (R00226, EC 2.2.1.6). Catalysed by acetolactate synthase I/II/III large subunit: Mrad2831_0336, Mrad2831_0899, Mrad2831_2117, Mrad2831_2397, Mrad2831_5323; acetolactate synthase I/III small subunit: Mrad2831_5324.
Step 2: (S)-2-Acetolactate <=> 3-Hydroxy-3-methyl-2-oxobutanoic acid (R05071, EC 1.1.1.86). Catalysed by ketol-acid reductoisomerase: Mrad2831_5327.
Step 3: 3-Hydroxy-3-methyl-2-oxobutanoic acid => (R)-2,3-Dihydroxy-3-methylbutanoate. (R)-2,3-Dihydroxy-3-methylbutanoate + NADP+ <=> 3-Hydroxy-3-methyl-2-oxobutanoic acid + NADPH + H+ (R04440, EC 1.1.1.86). Catalysed by ketol-acid reductoisomerase: Mrad2831_5327.
  Alternative to steps 2-3: (S)-2-Acetolactate => (R)-2,3-Dihydroxy-3-methylbutanoate. (R)-2,3-Dihydroxy-3-methylbutanoate + NADP+ <=> (S)-2-Acetolactate + NADPH + H+ (R04439, EC 1.1.1.86). Catalysed by ketol-acid reductoisomerase: Mrad2831_5327.
Step 4: (R)-2,3-Dihydroxy-3-methylbutanoate => 3-Methyl-2-oxobutanoic acid. (R)-2,3-Dihydroxy-3-methylbutanoate <=> 3-Methyl-2-oxobutanoic acid + H2O (R04441, EC 4.2.1.9). Catalysed by dihydroxy-acid dehydratase: Mrad2831_2848, Mrad2831_2924.
Step 5: 3-Methyl-2-oxobutanoic acid <=> L-Valine. L-Valine + 2-Oxoglutarate <=> 3-Methyl-2-oxobutanoic acid + L-Glutamate (R01214, EC 2.6.1.42). Catalysed by branched-chain amino acid aminotransferase: Mrad2831_1636, Mrad2831_5588.
Step 6: New starting compound: 2-Oxobutanoate => (S)-2-Aceto-2-hydroxybutanoate. Pyruvate + 2-Oxobutanoate <=> (S)-2-Aceto-2-hydroxybutanoate + CO2 (R08648, EC 2.2.1.6). Catalysed by acetolactate synthase I/II/III large subunit: Mrad2831_0336, Mrad2831_0899, Mrad2831_2117, Mrad2831_2397, Mrad2831_5323; acetolactate synthase I/III small subunit: Mrad2831_5324.
Step 7: (S)-2-Aceto-2-hydroxybutanoate <=> (R)-3-Hydroxy-3-methyl-2-oxopentanoate (R05069, EC 1.1.1.86). Catalysed by ketol-acid reductoisomerase: Mrad2831_5327.
Step 8: (R)-3-Hydroxy-3-methyl-2-oxopentanoate => (R)-2,3-Dihydroxy-3-methylpentanoate. (R)-2,3-Dihydroxy-3-methylpentanoate + NADP+ <=> (R)-3-Hydroxy-3-methyl-2-oxopentanoate + NADPH + H+ (R05068, EC 1.1.1.86). Catalysed by ketol-acid reductoisomerase: Mrad2831_5327.
Step 9: (R)-2,3-Dihydroxy-3-methylpentanoate => (S)-3-Methyl-2-oxopentanoic acid. (R)-2,3-Dihydroxy-3-methylpentanoate <=> (S)-3-Methyl-2-oxopentanoic acid + H2O (R05070, EC 4.2.1.9). Catalysed by dihydroxy-acid dehydratase: Mrad2831_2848, Mrad2831_2924.
Step 10: (S)-3-Methyl-2-oxopentanoic acid <=> L-Isoleucine. L-Isoleucine + 2-Oxoglutarate <=> (S)-3-Methyl-2-oxopentanoic acid + L-Glutamate (R02199, EC 2.6.1.42). Catalysed by branched-chain amino acid aminotransferase: Mrad2831_1636, Mrad2831_5588.

## Lysine biosynthesis, succinyl-DAP pathway, aspartate => lysine (module M00016, complete in this genome)
Step 1: L-Aspartate => 4-Phospho-L-aspartate. ATP + L-Aspartate <=> ADP + 4-Phospho-L-aspartate (R00480, EC 2.7.2.4). Catalysed by aspartate kinase: Mrad2831_0135.
Step 2: 4-Phospho-L-aspartate => L-Aspartate 4-semialdehyde. L-Aspartate 4-semialdehyde + Orthophosphate + NADP+ <=> 4-Phospho-L-aspartate + NADPH + H+ (R02291, EC 1.2.1.11). Catalysed by aspartate-semialdehyde dehydrogenase: Mrad2831_0122.
Step 3: L-Aspartate 4-semialdehyde => (2S,4S)-4-Hydroxy-2,3,4,5-tetrahydrodipicolinate. L-Aspartate 4-semialdehyde + Pyruvate <=> (2S,4S)-4-Hydroxy-2,3,4,5-tetrahydrodipicolinate + H2O (R10147, EC 4.3.3.7). Catalysed by 4-hydroxy-tetrahydrodipicolinate synthase: Mrad2831_1020, Mrad2831_1528, Mrad2831_1890.
Step 4: (2S,4S)-4-Hydroxy-2,3,4,5-tetrahydrodipicolinate => 2,3,4,5-Tetrahydrodipicolinate. 2,3,4,5-Tetrahydrodipicolinate + NAD+ + H2O <=> (2S,4S)-4-Hydroxy-2,3,4,5-tetrahydrodipicolinate + NADH + H+ (R04198, EC 1.17.1.8). Catalysed by 4-hydroxy-tetrahydrodipicolinate reductase: Mrad2831_0114. Alternatively: 2,3,4,5-Tetrahydrodipicolinate + NADP+ + H2O <=> (2S,4S)-4-Hydroxy-2,3,4,5-tetrahydrodipicolinate + NADPH + H+ (R04199, EC 1.17.1.8). Catalysed by 4-hydroxy-tetrahydrodipicolinate reductase: Mrad2831_0114.
Step 5: 2,3,4,5-Tetrahydrodipicolinate => N-Succinyl-2-L-amino-6-oxoheptanedioate. Succinyl-CoA + 2,3,4,5-Tetrahydrodipicolinate + H2O <=> CoA + N-Succinyl-2-L-amino-6-oxoheptanedioate (R04365, EC 2.3.1.117). Catalysed by 2,3,4,5-tetrahydropyridine-2,6-dicarboxylate N-succinyltransferase: Mrad2831_4103.
Step 6: N-Succinyl-2-L-amino-6-oxoheptanedioate => N-Succinyl-LL-2,6-diaminoheptanedioate. N-Succinyl-LL-2,6-diaminoheptanedioate + 2-Oxoglutarate <=> N-Succinyl-2-L-amino-6-oxoheptanedioate + L-Glutamate (R04475, EC 2.6.1.17). Catalysed by acetylornithine/N-succinyldiaminopimelate aminotransferase: Mrad2831_2318; N-succinyldiaminopimelate aminotransferase: Mrad2831_4321.
Step 7: N-Succinyl-LL-2,6-diaminoheptanedioate => LL-2,6-Diaminoheptanedioate. N-Succinyl-LL-2,6-diaminoheptanedioate + H2O <=> Succinate + LL-2,6-Diaminoheptanedioate (R02734, EC 3.5.1.18). Catalysed by succinyl-diaminopimelate desuccinylase: Mrad2831_2432, Mrad2831_3149.
Step 8: LL-2,6-Diaminoheptanedioate <=> meso-2,6-Diaminoheptanedioate (R02735, EC 5.1.1.7). Catalysed by diaminopimelate epimerase: Mrad2831_5335.
Step 9: meso-2,6-Diaminoheptanedioate => L-Lysine. meso-2,6-Diaminoheptanedioate <=> L-Lysine + CO2 (R00451, EC 4.1.1.20). Catalysed by diaminopimelate decarboxylase: Mrad2831_4044.

## Methionine biosynthesis, aspartate => homoserine => methionine (module M00017, complete in this genome)
Step 1: L-Aspartate => 4-Phospho-L-aspartate. Reaction R00480 (Mrad2831_0135), as in step 1 of module M00016.
Step 2: 4-Phospho-L-aspartate => L-Aspartate 4-semialdehyde. Reaction R02291 (Mrad2831_0122), as in step 2 of module M00016.
Step 3: L-Aspartate 4-semialdehyde => L-Homoserine. L-Homoserine + NAD+ <=> L-Aspartate 4-semialdehyde + NADH + H+ (R01773, EC 1.1.1.3). Catalysed by homoserine dehydrogenase: Mrad2831_2919. Alternatively: L-Homoserine + NADP+ <=> L-Aspartate 4-semialdehyde + NADPH + H+ (R01775, EC 1.1.1.3). Catalysed by homoserine dehydrogenase: Mrad2831_2919.
Step 4: L-Homoserine => O-Succinyl-L-homoserine. Succinyl-CoA + L-Homoserine <=> CoA + O-Succinyl-L-homoserine (R01777, EC 2.3.1.46). Catalysed by homoserine O-acetyltransferase/O-succinyltransferase: Mrad2831_1879, Mrad2831_5507.
Step 5: O-Succinyl-L-homoserine => L-Cystathionine. O-Succinyl-L-homoserine + L-Cysteine <=> L-Cystathionine + Succinate (R03260, EC 2.5.1.48). Catalysed by cystathionine gamma-synthase: Mrad2831_4408, Mrad2831_5099.
Step 6: From the product of step 3: L-Homoserine => O-Phospho-L-homoserine. ATP + L-Homoserine <=> ADP + O-Phospho-L-homoserine (R01771, EC 2.7.1.39). Catalysed by homoserine kinase type II: Mrad2831_4313.
Step 7: O-Phospho-L-homoserine => L-Cystathionine. Reaction R13363. No gene is listed for this step.
Step 8: L-Cystathionine => L-Homocysteine. L-Cystathionine + H2O <=> L-Homocysteine + Ammonia + Pyruvate (R01286, EC 4.4.1.13). Catalysed by cysteine-S-conjugate beta-lyase: Mrad2831_2165.
Step 9: L-Homocysteine => L-Methionine. 5-Methyltetrahydrofolate + L-Homocysteine <=> Tetrahydrofolate + L-Methionine (R00946, EC 2.1.1.13). Catalysed by 5-methyltetrahydrofolate--homocysteine methyltransferase: Mrad2831_2123.

## Histidine biosynthesis, PRPP => histidine (module M00026, complete in this genome)
Step 1: 5-Phospho-alpha-D-ribose 1-diphosphate => 1-(5-Phospho-D-ribosyl)-ATP. 1-(5-Phospho-D-ribosyl)-ATP + Diphosphate <=> ATP + 5-Phospho-alpha-D-ribose 1-diphosphate (R01071, EC 2.4.2.17). Catalysed by ATP phosphoribosyltransferase: Mrad2831_4293; ATP phosphoribosyltransferase regulatory subunit: Mrad2831_4292.
Step 2: 1-(5-Phospho-D-ribosyl)-ATP => Phosphoribosyl-AMP. 1-(5-Phospho-D-ribosyl)-ATP + H2O <=> Phosphoribosyl-AMP + Diphosphate (R04035, EC 3.6.1.31). Catalysed by phosphoribosyl-ATP pyrophosphohydrolase: Mrad2831_1011.
Step 3: Phosphoribosyl-AMP => 5-(5-Phospho-D-ribosylaminoformimino)-1-(5-phosphoribosyl)-imidazole-4-carboxamide. Phosphoribosyl-AMP + H2O <=> 5-(5-Phospho-D-ribosylaminoformimino)-1-(5-phosphoribosyl)-imidazole-4-carboxamide (R04037, EC 3.5.4.19). Catalysed by phosphoribosyl-AMP cyclohydrolase: Mrad2831_4638.
Step 4: 5-(5-Phospho-D-ribosylaminoformimino)-1-(5-phosphoribosyl)-imidazole-4-carboxamide <=> N-(5'-Phospho-D-1'-ribulosylformimino)-5-amino-1-(5''-phospho-D-ribosyl)-4-imidazolecarboxamide (R04640, EC 5.3.1.16). Catalysed by phosphoribosylformimino-5-aminoimidazole carboxamide ribotide isomerase: Mrad2831_0470; phosphoribosyl isomerase A: Mrad2831_0964.
Step 5: N-(5'-Phospho-D-1'-ribulosylformimino)-5-amino-1-(5''-phospho-D-ribosyl)-4-imidazolecarboxamide => D-erythro-1-(Imidazol-4-yl)glycerol 3-phosphate. N-(5'-Phospho-D-1'-ribulosylformimino)-5-amino-1-(5''-phospho-D-ribosyl)-4-imidazolecarboxamide + L-Glutamine <=> D-erythro-1-(Imidazol-4-yl)glycerol 3-phosphate + 1-(5'-Phosphoribosyl)-5-amino-4-imidazolecarboxamide + L-Glutamate (R04558, EC 4.3.2.10). Catalysed by imidazole glycerol-phosphate synthase subunit HisF: Mrad2831_0471; imidazole glycerol-phosphate synthase subunit HisH: Mrad2831_0469.
Step 6: D-erythro-1-(Imidazol-4-yl)glycerol 3-phosphate => 3-(Imidazol-4-yl)-2-oxopropyl phosphate. D-erythro-1-(Imidazol-4-yl)glycerol 3-phosphate <=> 3-(Imidazol-4-yl)-2-oxopropyl phosphate + H2O (R03457, EC 4.2.1.19). Catalysed by imidazoleglycerol-phosphate dehydratase: Mrad2831_0467.
Step 7: 3-(Imidazol-4-yl)-2-oxopropyl phosphate => L-Histidinol phosphate. L-Histidinol phosphate + 2-Oxoglutarate <=> 3-(Imidazol-4-yl)-2-oxopropyl phosphate + L-Glutamate (R03243, EC 2.6.1.9). Catalysed by histidinol-phosphate aminotransferase: Mrad2831_1875.
Step 8: L-Histidinol phosphate => L-Histidinol. L-Histidinol phosphate + H2O <=> L-Histidinol + Orthophosphate (R03013, EC 3.1.3.15). Catalysed by histidinol-phosphatase: Mrad2831_2139.
Step 9: L-Histidinol => L-Histidinal. L-Histidinol + NAD+ <=> L-Histidinal + NADH + H+ (R03012, EC 1.1.1.23). Catalysed by histidinol dehydrogenase: Mrad2831_3512.
Step 10: L-Histidinal => L-Histidine. L-Histidinal + H2O + NAD+ <=> L-Histidine + NADH + H+ (R01163, EC 1.1.1.23). Catalysed by histidinol dehydrogenase: Mrad2831_3512.

## Tryptophan biosynthesis, chorismate => tryptophan (module M00023, complete in this genome)
Step 1: Chorismate => Anthranilate. Chorismate + Ammonia <=> Anthranilate + Pyruvate + H2O (R00985, EC 4.1.3.27). Catalysed by anthranilate synthase component I: Mrad2831_3102; anthranilate synthase component II: Mrad2831_3101. Alternatively: Chorismate + L-Glutamine <=> Anthranilate + Pyruvate + L-Glutamate (R00986, EC 4.1.3.27). Catalysed by anthranilate synthase component I: Mrad2831_3102; anthranilate synthase component II: Mrad2831_3101.
Step 2: Anthranilate => N-(5-Phospho-D-ribosyl)anthranilate. N-(5-Phospho-D-ribosyl)anthranilate + Diphosphate <=> Anthranilate + 5-Phospho-alpha-D-ribose 1-diphosphate (R01073, EC 2.4.2.18). Catalysed by anthranilate phosphoribosyltransferase: Mrad2831_3100.
Step 3: N-(5-Phospho-D-ribosyl)anthranilate <=> 1-(2-Carboxyphenylamino)-1-deoxy-D-ribulose 5-phosphate (R03509, EC 5.3.1.24). Catalysed by phosphoribosylanthranilate isomerase: Mrad2831_2442; phosphoribosyl isomerase A: Mrad2831_0964.
Step 4: 1-(2-Carboxyphenylamino)-1-deoxy-D-ribulose 5-phosphate => Indoleglycerol phosphate. 1-(2-Carboxyphenylamino)-1-deoxy-D-ribulose 5-phosphate <=> Indoleglycerol phosphate + CO2 + H2O (R03508, EC 4.1.1.48). Catalysed by indole-3-glycerol phosphate synthase: Mrad2831_3099.
Step 5: Indoleglycerol phosphate => L-Tryptophan. L-Serine + Indoleglycerol phosphate <=> L-Tryptophan + D-Glyceraldehyde 3-phosphate + H2O (R02722, EC 4.2.1.20). Catalysed by tryptophan synthase alpha chain: Mrad2831_3382; tryptophan synthase beta chain: Mrad2831_1872.

## Ornithine biosynthesis, glutamate => ornithine (module M00028, complete in this genome)
Step 1: L-Glutamate => N-Acetyl-L-glutamate. Acetyl-CoA + L-Glutamate <=> CoA + N-Acetyl-L-glutamate (R00259, EC 2.3.1.1). Catalysed by glutamate N-acetyltransferase / amino-acid N-acetyltransferase: Mrad2831_4942; N-acetylglutamate synthase: Mrad2831_0666.
Step 2: N-Acetyl-L-glutamate => N-Acetyl-L-glutamate 5-phosphate. ATP + N-Acetyl-L-glutamate <=> ADP + N-Acetyl-L-glutamate 5-phosphate (R02649, EC 2.7.2.8). Catalysed by acetylglutamate kinase: Mrad2831_0954.
Step 3: N-Acetyl-L-glutamate 5-phosphate => N-Acetyl-L-glutamate 5-semialdehyde. N-Acetyl-L-glutamate 5-semialdehyde + Orthophosphate + NADP+ <=> N-Acetyl-L-glutamate 5-phosphate + NADPH + H+ (R03443, EC 1.2.1.38). Catalysed by N-acetyl-gamma-glutamyl-phosphate reductase: Mrad2831_1180.
Step 4: N-Acetyl-L-glutamate 5-semialdehyde => N-Acetylornithine. N-Acetylornithine + 2-Oxoglutarate <=> N-Acetyl-L-glutamate 5-semialdehyde + L-Glutamate (R02283, EC 2.6.1.11). Catalysed by acetylornithine/N-succinyldiaminopimelate aminotransferase: Mrad2831_2318.
Step 5: N-Acetylornithine => L-Ornithine. N-Acetylornithine + H2O <=> Acetate + L-Ornithine (R00669, EC 3.5.1.16). Catalysed by acetylornithine deacetylase: Mrad2831_1080, Mrad2831_1548, Mrad2831_2313. Alternatively: N-Acetylornithine + L-Glutamate <=> L-Ornithine + N-Acetyl-L-glutamate (R02282, EC 2.3.1.35). Catalysed by glutamate N-acetyltransferase / amino-acid N-acetyltransferase: Mrad2831_4942.

## Glycolysis, core module involving three-carbon compounds (module M00002, complete in this genome)
Step 1: Glycerone phosphate <=> D-Glyceraldehyde 3-phosphate. D-Glyceraldehyde 3-phosphate <=> Glycerone phosphate (R01015, EC 5.3.1.1). Catalysed by triosephosphate isomerase (TIM): Mrad2831_3104.
Step 2: D-Glyceraldehyde 3-phosphate <=> 3-Phospho-D-glyceroyl phosphate. D-Glyceraldehyde 3-phosphate + Orthophosphate + NAD+ <=> 3-Phospho-D-glyceroyl phosphate + NADH + H+ (R01061, EC 1.2.1.12). Catalysed by glyceraldehyde 3-phosphate dehydrogenase (phosphorylating): Mrad2831_0160.
Step 3: 3-Phospho-D-glyceroyl phosphate <=> 3-Phospho-D-glycerate. ATP + 3-Phospho-D-glycerate <=> ADP + 3-Phospho-D-glyceroyl phosphate (R01512, EC 2.7.2.3). Catalysed by phosphoglycerate kinase: Mrad2831_0158.
Step 4: 3-Phospho-D-glycerate <=> 2-Phospho-D-glycerate. 2-Phospho-D-glycerate <=> 3-Phospho-D-glycerate (R01518, EC 5.4.2.11, 5.4.2.12). Catalysed by 2,3-bisphosphoglycerate-dependent phosphoglycerate mutase: Mrad2831_0115, Mrad2831_5270, Mrad2831_6372; 2,3-bisphosphoglycerate-independent phosphoglycerate mutase: Mrad2831_4623.
Step 5: 2-Phospho-D-glycerate <=> Phosphoenolpyruvate. 2-Phospho-D-glycerate <=> Phosphoenolpyruvate + H2O (R00658, EC 4.2.1.11). Catalysed by enolase 1/2/3: Mrad2831_0984.
Step 6: Phosphoenolpyruvate => Pyruvate. ATP + Pyruvate <=> ADP + Phosphoenolpyruvate (R00200, EC 2.7.1.40). Catalysed by pyruvate kinase: Mrad2831_0128, Mrad2831_3358.

## Pentose phosphate pathway, non-oxidative phase, fructose-6P => ribose-5P (module M00007, complete in this genome)
Step 1: D-Fructose 6-phosphate + D-Glyceraldehyde 3-phosphate <=> D-Erythrose 4-phosphate + D-Xylulose 5-phosphate (R01067, EC 2.2.1.1). Catalysed by transketolase: Mrad2831_2305, Mrad2831_3002, Mrad2831_3003.
Step 2: D-Erythrose 4-phosphate + D-Fructose 6-phosphate <=> Sedoheptulose 7-phosphate + D-Glyceraldehyde 3-phosphate. Sedoheptulose 7-phosphate + D-Glyceraldehyde 3-phosphate <=> D-Erythrose 4-phosphate + D-Fructose 6-phosphate (R08575, EC 2.2.1.2). Catalysed by transaldolase / glucose-6-phosphate isomerase: Mrad2831_2306.
Step 3: Sedoheptulose 7-phosphate + D-Glyceraldehyde 3-phosphate <=> D-Ribose 5-phosphate + D-Xylulose 5-phosphate (R01641, EC 2.2.1.1). Catalysed by transketolase: Mrad2831_2305, Mrad2831_3002, Mrad2831_3003.
Step 4: D-Xylulose 5-phosphate <=> D-Ribulose 5-phosphate. D-Ribulose 5-phosphate <=> D-Xylulose 5-phosphate (R01529, EC 5.1.3.1). Catalysed by ribulose-phosphate 3-epimerase: Mrad2831_3557.
Step 5: D-Ribulose 5-phosphate <=> D-Ribose 5-phosphate. D-Ribose 5-phosphate <=> D-Ribulose 5-phosphate (R01056, EC 5.3.1.6). Catalysed by ribose 5-phosphate isomerase A: Mrad2831_2699.

## Serine biosynthesis, glycerate-3P => serine (module M00020, complete in this genome)
Step 1: 3-Phospho-D-glycerate <=> 3-Phosphonooxypyruvate. 3-Phospho-D-glycerate + NAD+ <=> 3-Phosphonooxypyruvate + NADH + H+ (R01513, EC 1.1.1.95). Catalysed by D-3-phosphoglycerate dehydrogenase / 2-oxoglutarate reductase: Mrad2831_1426, Mrad2831_1474, Mrad2831_2449, Mrad2831_3405, Mrad2831_4405.
Step 2: 3-Phosphonooxypyruvate <=> O-Phospho-L-serine. O-Phospho-L-serine + 2-Oxoglutarate <=> 3-Phosphonooxypyruvate + L-Glutamate (R04173, EC 2.6.1.52). Catalysed by phosphoserine aminotransferase: Mrad2831_3625.
Step 3: O-Phospho-L-serine => L-Serine. O-Phospho-L-serine + H2O <=> L-Serine + Orthophosphate (R00582, EC 3.1.3.3). Catalysed by phosphoserine phosphatase: Mrad2831_4531.

## Phenylalanine biosynthesis, chorismate => phenylpyruvate => phenylalanine (module M00024, complete in this genome)
Step 1: Chorismate <=> Prephenate (R01715, EC 5.4.99.5). Catalysed by chorismate mutase: Mrad2831_3617.
Step 2: Prephenate => Phenylpyruvate. Prephenate <=> Phenylpyruvate + H2O + CO2 (R01373, EC 4.2.1.51). Catalysed by prephenate dehydratase: Mrad2831_3650.
Step 3: Phenylpyruvate => L-Phenylalanine. L-Phenylalanine + 2-Oxoglutarate <=> Phenylpyruvate + L-Glutamate (R00694, EC 2.6.1.1, 2.6.1.57, 2.6.1.9). Catalysed by aspartate aminotransferase: Mrad2831_1791; histidinol-phosphate aminotransferase: Mrad2831_1875; aromatic-amino-acid transaminase: Mrad2831_3404.

## Tyrosine biosynthesis, chorismate => arogenate => tyrosine (module M00040, complete in this genome)
Step 1: Chorismate => Prephenate. Reaction R01715 (Mrad2831_3617), as in step 1 of module M00024.
Step 2: Prephenate => L-Arogenate. Oxaloacetate + L-Arogenate <=> L-Aspartate + Prephenate (R01731, EC 2.6.1.57). Catalysed by aromatic-amino-acid transaminase: Mrad2831_3404.
Step 3: L-Arogenate => L-Tyrosine. L-Arogenate + NAD+ <=> L-Tyrosine + CO2 + NADH + H+ (R00732, EC 1.3.1.43). Catalysed by cyclohexadieny/prephenate dehydrogenase: Mrad2831_1874.

## Citrate cycle, first carbon oxidation, oxaloacetate => 2-oxoglutarate (module M00010, complete in this genome)
Step 1: Oxaloacetate + Acetyl-CoA => Citrate. Citrate + CoA <=> Acetyl-CoA + H2O + Oxaloacetate (R00351, EC 2.3.3.1). Catalysed by citrate synthase: Mrad2831_2023, Mrad2831_4867.
Step 2: Citrate => Isocitrate. Citrate <=> cis-Aconitate + H2O (R01325, EC 4.2.1.3). Catalysed by aconitate hydratase A / 2-methylisocitrate dehydratase: Mrad2831_3580. Then: Isocitrate <=> cis-Aconitate + H2O (R01900, EC 4.2.1.3). Catalysed by aconitate hydratase A / 2-methylisocitrate dehydratase: Mrad2831_3580. Alternatively: Citrate <=> Isocitrate (R01324, EC 4.2.1.3). Catalysed by aconitate hydratase A / 2-methylisocitrate dehydratase: Mrad2831_3580.
Step 3: Isocitrate => 2-Oxoglutarate. Isocitrate + NADP+ <=> Oxalosuccinate + NADPH + H+ (R01899, EC 1.1.1.42). Catalysed by isocitrate dehydrogenase: Mrad2831_5765. Then: Oxalosuccinate <=> 2-Oxoglutarate + CO2 (R00268, EC 1.1.1.42). Catalysed by isocitrate dehydrogenase: Mrad2831_5765. Alternatively: Isocitrate + NADP+ <=> 2-Oxoglutarate + CO2 + NADPH + H+ (R00267, EC 1.1.1.42). Catalysed by isocitrate dehydrogenase: Mrad2831_5765.

## Proline biosynthesis, glutamate => proline (module M00015, complete in this genome)
Step 1: L-Glutamate => L-Glutamyl 5-phosphate. ATP + L-Glutamate <=> ADP + L-Glutamyl 5-phosphate (R00239, EC 2.7.2.11). Catalysed by glutamate 5-kinase: Mrad2831_0104.
Step 2: L-Glutamyl 5-phosphate => L-Glutamate 5-semialdehyde. L-Glutamate 5-semialdehyde + Orthophosphate + NADP+ <=> L-Glutamyl 5-phosphate + NADPH + H+ (R03313, EC 1.2.1.41). Catalysed by glutamate-5-semialdehyde dehydrogenase: Mrad2831_0103.
Step 3: L-Glutamate 5-semialdehyde => (S)-1-Pyrroline-5-carboxylate. L-Glutamate 5-semialdehyde <=> (S)-1-Pyrroline-5-carboxylate + H2O (R03314). Non-enzymatic.
Step 4: (S)-1-Pyrroline-5-carboxylate => L-Proline. L-Proline + NADP+ <=> (S)-1-Pyrroline-5-carboxylate + NADPH + H+ (R01251, EC 1.5.1.2). Catalysed by pyrroline-5-carboxylate reductase: Mrad2831_4946.

## Arginine biosynthesis, ornithine => arginine (module M00844, complete in this genome)
Step 1: Carbamoyl phosphate + L-Ornithine => L-Citrulline. Carbamoyl phosphate + L-Ornithine <=> Orthophosphate + L-Citrulline (R01398, EC 2.1.3.3). Catalysed by ornithine carbamoyltransferase: Mrad2831_2317.
Step 2: L-Citrulline + L-Aspartate => N-(L-Arginino)succinate. ATP + L-Citrulline + L-Aspartate <=> AMP + Diphosphate + N-(L-Arginino)succinate (R01954, EC 6.3.4.5). Catalysed by argininosuccinate synthase: Mrad2831_0609.
Step 3: N-(L-Arginino)succinate => L-Arginine + Fumarate. N-(L-Arginino)succinate <=> Fumarate + L-Arginine (R01086, EC 4.3.2.1). Catalysed by argininosuccinate lyase: Mrad2831_0630, Mrad2831_4504.

## Cysteine biosynthesis, serine => cysteine (module M00021, complete in this genome)
Step 1: L-Serine => O-Acetyl-L-serine. L-Serine + Acetyl-CoA <=> O-Acetyl-L-serine + CoA (R00586, EC 2.3.1.30). Catalysed by serine O-acetyltransferase: Mrad2831_1429, Mrad2831_3774, Mrad2831_5477, Mrad2831_5478.
Step 2: O-Acetyl-L-serine + Hydrogen sulfide => L-Cysteine. O-Acetyl-L-serine + Hydrogen sulfide <=> L-Cysteine + Acetate (R00897, EC 2.5.1.47). Catalysed by cysteine synthase: Mrad2831_1100, Mrad2831_3363, Mrad2831_4017.

## Shikimate pathway, phosphoenolpyruvate + erythrose-4P => chorismate (module M00022, partly present)
Step 1: Phosphoenolpyruvate + D-Erythrose 4-phosphate => 2-Dehydro-3-deoxy-D-arabino-heptonate 7-phosphate. Phosphoenolpyruvate + D-Erythrose 4-phosphate + H2O <=> 2-Dehydro-3-deoxy-D-arabino-heptonate 7-phosphate + Orthophosphate (R01826, EC 2.5.1.54). Catalysed by 3-deoxy-7-phosphoheptulonate synthase: Mrad2831_2694.
Step 2: 2-Dehydro-3-deoxy-D-arabino-heptonate 7-phosphate => 3-Dehydroquinate. Reaction R03083. No gene is listed for this step.
Step 3: 3-Dehydroquinate => 3-Dehydroshikimate. 3-Dehydroquinate <=> 3-Dehydroshikimate + H2O (R03084, EC 4.2.1.10). Catalysed by 3-dehydroquinate dehydratase II: Mrad2831_3224, Mrad2831_5319.
Step 4: 3-Dehydroshikimate => Shikimate. Shikimate + NADP+ <=> 3-Dehydroshikimate + NADPH + H+ (R02413, EC 1.1.1.25). Catalysed by shikimate dehydrogenase: Mrad2831_4285.
Step 5: Shikimate => Shikimate 3-phosphate. ATP + Shikimate <=> ADP + Shikimate 3-phosphate (R02412, EC 2.7.1.71). Catalysed by shikimate kinase: Mrad2831_0679.
Step 6: Shikimate 3-phosphate => 5-O-(1-Carboxyvinyl)-3-phosphoshikimate. Phosphoenolpyruvate + Shikimate 3-phosphate <=> Orthophosphate + 5-O-(1-Carboxyvinyl)-3-phosphoshikimate (R03460, EC 2.5.1.19). Catalysed by 3-phosphoshikimate 1-carboxyvinyltransferase: Mrad2831_5616.
Step 7: 5-O-(1-Carboxyvinyl)-3-phosphoshikimate => Chorismate. 5-O-(1-Carboxyvinyl)-3-phosphoshikimate <=> Chorismate + Orthophosphate (R01714, EC 4.2.3.5). Catalysed by chorismate synthase: Mrad2831_2757.

## Tyrosine biosynthesis, chorismate => HPP => tyrosine (module M00025, partly present)
Step 1: Chorismate => Prephenate. Reaction R01715 (Mrad2831_3617), as in step 1 of module M00024.
Step 2: Prephenate => 3-(4-Hydroxyphenyl)pyruvate. Prephenate + NAD+ <=> 3-(4-Hydroxyphenyl)pyruvate + CO2 + NADH + H+ (R01728, EC 1.3.1.12). Catalysed by cyclohexadieny/prephenate dehydrogenase: Mrad2831_1874.
Step 3: 3-(4-Hydroxyphenyl)pyruvate => L-Tyrosine. L-Tyrosine + 2-Oxoglutarate <=> 3-(4-Hydroxyphenyl)pyruvate + L-Glutamate (R00734, EC 2.6.1.1, 2.6.1.57, 2.6.1.9). Catalysed by aspartate aminotransferase: Mrad2831_1791; histidinol-phosphate aminotransferase: Mrad2831_1875; aromatic-amino-acid transaminase: Mrad2831_3404.

## Isoleucine biosynthesis, pyruvate => 2-oxobutanoate (module M00535, partly present)
Step 1: Pyruvate => (R)-2-Methylmalate. Reaction R07399. No gene is listed for this step.
Step 2: (R)-2-Methylmalate => 2-Methylmaleate. (R)-2-Methylmalate <=> 2-Methylmaleate + H2O (R03896, EC 4.2.1.35). Catalysed by 3-isopropylmalate/(R)-2-methylmalate dehydratase large subunit: Mrad2831_0764; 3-isopropylmalate/(R)-2-methylmalate dehydratase small subunit: Mrad2831_0963.
Step 3: 2-Methylmaleate => D-erythro-3-Methylmalate. 2-Methylmaleate + H2O <=> D-erythro-3-Methylmalate (R03898, EC 4.2.1.35). Catalysed by 3-isopropylmalate/(R)-2-methylmalate dehydratase large subunit: Mrad2831_0764; 3-isopropylmalate/(R)-2-methylmalate dehydratase small subunit: Mrad2831_0963.
Step 4: D-erythro-3-Methylmalate => 2-Oxobutanoate. 2-Oxobutanoate + CO2 + NADH + H+ <=> D-erythro-3-Methylmalate + NAD+ (R00994, EC 1.1.1.85). Catalysed by 3-isopropylmalate dehydrogenase: Mrad2831_2669.

## Further reactions
  N-Acetyl-L-citrulline => L-Citrulline. N-Acetyl-L-citrulline + H2O <=> Acetate + L-Citrulline (R09107, EC 3.5.1.16). Catalysed by acetylornithine deacetylase: Mrad2831_1080, Mrad2831_1548, Mrad2831_2313.
  L-Threonine => 2-Oxobutanoate. L-Threonine <=> 2-Oxobutanoate + Ammonia (R00996, EC 4.3.1.19). Catalysed by threonine dehydratase: Mrad2831_0627.
  L-Methionine => S-Adenosyl-L-methionine. Orthophosphate + Diphosphate + S-Adenosyl-L-methionine <=> ATP + L-Methionine + H2O (R00177, EC 2.5.1.6). Catalysed by S-adenosylmethionine synthetase: Mrad2831_4493.
  L-Arginine => L-Ornithine + Urea. L-Arginine + H2O <=> L-Ornithine + Urea (R00551, EC 3.5.3.1). Catalysed by arginase: Mrad2831_2470.
  O-Phospho-L-homoserine => L-Threonine. O-Phospho-L-homoserine + H2O <=> L-Threonine + Orthophosphate (R01466, EC 4.2.3.1). Catalysed by threonine synthase: Mrad2831_1541, Mrad2831_1588.
  D-Fructose 1,6-bisphosphate <=> D-Glyceraldehyde 3-phosphate. D-Fructose 1,6-bisphosphate <=> Glycerone phosphate + D-Glyceraldehyde 3-phosphate (R01068, EC 4.1.2.13). Catalysed by fructose-bisphosphate aldolase, class II: Mrad2831_0156; fructose-bisphosphate aldolase, class I: Mrad2831_1112.
  L-Arogenate => L-Phenylalanine. L-Arogenate <=> L-Phenylalanine + H2O + CO2 (R00691, EC 4.2.1.51). Catalysed by prephenate dehydratase: Mrad2831_3650.
  D-Ribose 5-phosphate => 5-Phospho-alpha-D-ribose 1-diphosphate. ATP + D-Ribose 5-phosphate <=> AMP + 5-Phospho-alpha-D-ribose 1-diphosphate (R01049, EC 2.7.6.1). Catalysed by ribose-phosphate pyrophosphokinase: Mrad2831_1487.
  3-Methyl-2-oxobutanoic acid => alpha-Isopropylmalate. alpha-Isopropylmalate + CoA <=> Acetyl-CoA + 3-Methyl-2-oxobutanoic acid + H2O (R01213, EC 2.3.3.13). Catalysed by 2-isopropylmalate synthase: Mrad2831_2666.
  alpha-Isopropylmalate => (2R,3S)-3-Isopropylmalate. (2R,3S)-3-Isopropylmalate <=> alpha-Isopropylmalate (R10170, EC 4.2.1.33). Catalysed by 3-isopropylmalate/(R)-2-methylmalate dehydratase large subunit: Mrad2831_0764; 3-isopropylmalate/(R)-2-methylmalate dehydratase small subunit: Mrad2831_0963.
  (2R,3S)-3-Isopropylmalate => 4-Methyl-2-oxopentanoate. (2R,3S)-3-Isopropylmalate + NAD+ <=> 4-Methyl-2-oxopentanoate + CO2 + NADH + H+ (R10052, EC 1.1.1.85). Catalysed by 3-isopropylmalate dehydrogenase: Mrad2831_2669.
  L-Aspartate <=> Oxaloacetate. L-Aspartate + 2-Oxoglutarate <=> Oxaloacetate + L-Glutamate (R00355, EC 2.6.1.1). Catalysed by aspartate aminotransferase: Mrad2831_1791.
  L-Aspartate => L-Asparagine. ATP + L-Aspartate + L-Glutamine + H2O <=> AMP + Diphosphate + L-Asparagine + L-Glutamate (R00578, EC 6.3.5.4). Catalysed by asparagine synthase (glutamine-hydrolysing): Mrad2831_3188.
  L-Glutamate => L-Glutamine. ATP + L-Glutamate + Ammonia <=> ADP + Orthophosphate + L-Glutamine (R00253, EC 6.3.1.2). Catalysed by glutamine synthetase: Mrad2831_5127, Mrad2831_5128.
  L-Glutamine => L-Glutamate. 2 L-Glutamate + NADP+ <=> L-Glutamine + 2-Oxoglutarate + NADPH + H+ (R00114, EC 1.4.1.13). Catalysed by glutamate synthase (NADPH) large chain: Mrad2831_0036; glutamate synthase (NADPH) small chain: Mrad2831_0037.
  L-Threonine <=> Glycine. L-Threonine <=> Glycine + Acetaldehyde (R00751, EC 4.1.2.48). Catalysed by threonine aldolase: Mrad2831_0009, Mrad2831_5537.
  Glycine <=> L-Serine. 5,10-Methylenetetrahydrofolate + Glycine + H2O <=> Tetrahydrofolate + L-Serine (R00945, EC 2.1.2.1). Catalysed by glycine hydroxymethyltransferase: Mrad2831_3956.
  L-Serine => Pyruvate. L-Serine <=> Pyruvate + Ammonia (R00220, EC 4.3.1.17, 4.3.1.19). Catalysed by L-serine dehydratase: Mrad2831_2483; threonine dehydratase: Mrad2831_0627.
  (S)-1-Pyrroline-5-carboxylate => L-Proline. L-Proline + NAD+ <=> (S)-1-Pyrroline-5-carboxylate + NADH + H+ (R01248, EC 1.5.1.2). Catalysed by pyrroline-5-carboxylate reductase: Mrad2831_4946.
  O-Phospho-L-serine => L-Cysteine. O-Phospho-L-serine + Hydrogen sulfide <=> L-Cysteine + Orthophosphate (R07274, EC 2.5.1.47). Catalysed by cysteine synthase: Mrad2831_1100, Mrad2831_3363, Mrad2831_4017.
  L-Histidinol => L-Histidine. L-Histidinol + 2 NAD+ + H2O <=> L-Histidine + 2 NADH + 2 H+ (R01158, EC 1.1.1.23). Catalysed by histidinol dehydrogenase: Mrad2831_3512.
  L-Leucine <=> 4-Methyl-2-oxopentanoate. L-Leucine + 2-Oxoglutarate <=> 4-Methyl-2-oxopentanoate + L-Glutamate (R01090, EC 2.6.1.42). Catalysed by branched-chain amino acid aminotransferase: Mrad2831_1636, Mrad2831_5588.

## Modules complete in this genome
  Valine/isoleucine biosynthesis, pyruvate => valine / 2-oxobutanoate => isoleucine (M00019)
  Serine biosynthesis, glycerate-3P => serine (M00020)
  Cysteine biosynthesis, serine => cysteine (M00021)
  Tryptophan biosynthesis, chorismate => tryptophan (M00023)
  Phenylalanine biosynthesis, chorismate => phenylpyruvate => phenylalanine (M00024)
  Histidine biosynthesis, PRPP => histidine (M00026)
  Ornithine biosynthesis, glutamate => ornithine (M00028)
  Tyrosine biosynthesis, chorismate => arogenate => tyrosine (M00040)
  Citrate cycle, first carbon oxidation, oxaloacetate => 2-oxoglutarate (M00010)
  Glycolysis, core module involving three-carbon compounds (M00002)
  PRPP biosynthesis, ribose-5P => PRPP (M00005)
  Pentose phosphate pathway, non-oxidative phase, fructose-6P => ribose-5P (M00007)
  Proline biosynthesis, glutamate => proline (M00015)
  Lysine biosynthesis, succinyl-DAP pathway, aspartate => lysine (M00016)
  Methionine biosynthesis, aspartate => homoserine => methionine (M00017)
  Threonine biosynthesis, aspartate => homoserine => threonine (M00018)
  Isoleucine biosynthesis, threonine => 2-oxobutanoate => isoleucine (M00570)
  Leucine biosynthesis, 2-oxoisovalerate => 2-oxoisocaproate (M00432)
  Arginine biosynthesis, ornithine => arginine (M00844)
